UDP-N-acetyl-D-glucosamine biosynthesis II in an organism or community that the file does not name
Subsystem of Generated by homology with MetaCyc database (JunGeng/Microbiota-D3), a genome-scale metabolic model of an organism or community that the file does not name. It holds 3 reactions and 4 genes.

1. glucokinase;alpha-D-glucopyranose 6-kinase;ATP:D-glucose 6-phosphotransferase;hexokinase, EC 2.7.1.1, 2.7.1.2
   ATP + D-Glucose => ADP + D-glucose-6-phosphate + H+  (system)
   Genes: WP_004843625.1 or WP_024854381.1

2. phosphohexose isomerase;phosphoglucose isomerase;glucose-6-phosphate isomerase;Glucose-6-phosphate isomerase;glucose 6-phosphate isomerase, EC 5.3.1.9
   D-glucose-6-phosphate <=> beta-D-fructofuranose 6-phosphate  (system)
   Genes: WP_024853777.1

3. glutamine:fructose-6-phosphate amidotransferase;D-glucosamine-6-phosphate synthase;glutaminemdashfructose-6-phosphate transaminase;glucosamine:fructose-6-phosphate aminotransferase;L-glutaminemdashD-fructose-6-phosphate aminotransferase;glucosamine-fructose-6-phosphate aminotransferase, EC 2.6.1.16
   beta-D-fructofuranose 6-phosphate + L-glutamine <=> D-Glucosamine phosphate + L-glutamate  (system)
   Genes: WP_024852613.1

Genes: WP_024852613.1, WP_004843625.1, WP_024854381.1, WP_024853777.1